One subsystem of 862515.4 (emmamglass/ProbioticsAndWomensHealth), a genome-scale metabolic model of Hoylesella marshii DSM 16973 = JCM 13450: 4 reactions and 3 genes.
The model file names no subsystems; reactions are grouped by the subsystem or pathway that their identifiers have in BiGG, VMH, KEGG or MetaCyc, so a group may be only a fragment of its pathway.
Identifiers like adv:DJ533_11015 are KEGG genes, often of other species, which seem to stand in for this genome's matching genes.

1. Toluene,NADPH:oxogen oxidoreductase (2-hydroxylating), EC 1.14.13.7
   Toluol + NADPH + O2 + H+ → o-Cresol + H2O + NADP  (cytosol)
   Genes: adv:DJ533_11015

2. o-Cresol,NADPH:oxogen oxidoreductase (2-hydroxylating), EC 1.14.13.7
   NADPH + O2 + H+ + o-Cresol → H2O + NADP + 3-Methylcatechol  (cytosol)
   Genes: adv:DJ533_11015

3. Dienelactone Hydrolase, EC 3.1.1.45
   2-Chloro-5-methyl-cis-dienelactone + H2O ⇌ 2-Chloro-5-methylmaleylacetate + H+  (cytosol)
   Genes: agv:OJF2_09850 or thc:TCCBUS3UF1_17280

4. Dienelactone Hydrolase, EC 3.1.1.45
   3-Chloro-2-methylmaleylacetate + H+ → 3-Chloro-2-methyldienelactone + H2O  (cytosol)
   Genes: agv:OJF2_09850 or thc:TCCBUS3UF1_17280

Genes: adv:DJ533_11015, agv:OJF2_09850, thc:TCCBUS3UF1_17280

Subsystem: Toluene degradation